A KEGG organism pathway
Organism: Bifidobacterium catenulatum DSM 16992 = JCM 1194 = LMG 11043 (Prokaryotes > Bacteria > Actinomycetota > Bifidobacterium)
Projected from a reference pathway through KEGG orthologs, so not all of it need apply to this organism.

Reactions:
  Enzyme N6-(dihydrolipoyl)lysine <=> Enzyme N6-(lipoyl)lysine. Enzyme N6-(dihydrolipoyl)lysine + NAD+ <=> Enzyme N6-(lipoyl)lysine + NADH + H+ (R07618, EC 1.8.1.4). Catalysed by dihydrolipoyl dehydrogenase: BBCT_1055.
  Dihydrolipoylprotein <=> Lipoylprotein. Dihydrolipoylprotein + NAD+ <=> Lipoylprotein + NADH + H+ (R03815, EC 1.8.1.4). Catalysed by dihydrolipoyl dehydrogenase: BBCT_1055.
  (R)-Lipoate => Lipoyl-AMP. ATP + (R)-Lipoate <=> Diphosphate + Lipoyl-AMP (R07770, EC 6.3.1.20). Catalysed by lipoate---protein ligase: BBCT_1368.
  Octanoic acid => [Lipoyl-carrier protein E2]-N6-octanoyl-L-lysine. ATP + Octanoic acid + Lipoyl-carrier protein E2 <=> [Lipoyl-carrier protein E2]-N6-octanoyl-L-lysine + AMP + Diphosphate (R12429, EC 6.3.1.20). Catalysed by lipoate---protein ligase: BBCT_1368.
  (R)-Lipoate => Lipoylprotein. ATP + (R)-Lipoate + Glycine cleavage system H <=> Lipoylprotein + AMP + Diphosphate (R12433, EC 6.3.1.20). Catalysed by lipoate---protein ligase: BBCT_1368.
  Dihydrolipoate => Dihydrolipoyl-AMP. ATP + Dihydrolipoate <=> Dihydrolipoyl-AMP + Diphosphate (R12434). Catalysed by lipoate---protein ligase: BBCT_1368.
  (R)-Lipoate => Enzyme N6-(lipoyl)lysine. ATP + (R)-Lipoate + Lipoyl-carrier protein E2 <=> Enzyme N6-(lipoyl)lysine + AMP + Diphosphate (R12449, EC 6.3.1.20). Catalysed by lipoate---protein ligase: BBCT_1368.

Other genes on the map:
  BBCT_1373: glycine cleavage system H protein [K02437]

Compounds on the reference map, across all species:
CO2; Ammonia; Pyruvate; Acetyl-CoA; 2-Oxoglutarate; Glycine; Thiamin diphosphate; Succinyl-CoA; Tetrahydrofolate; 3-Methyl-2-oxobutanoic acid; 5,10-Methylenetetrahydrofolate; 4-Methyl-2-oxopentanoate; 2-Oxoadipate; Glutaryl-CoA; 2-Methylpropanoyl-CoA; (S)-3-Methyl-2-oxopentanoic acid; [Protein]-S8-aminomethyldihydrolipoyllysine; Octanoyl-CoA; Lipoylprotein; Dihydrolipoate; 3-Methylbutanoyl-CoA; Dihydrolipoylprotein; 2-(alpha-Hydroxyethyl)thiamine diphosphate; 3-Carboxy-1-hydroxypropyl-ThPP; Octanoyl-[acp]; [Dihydrolipoyllysine-residue succinyltransferase] S-glutaryldihydrolipoyllysine; Octanoic acid; Enzyme N6-(lipoyl)lysine; Enzyme N6-(dihydrolipoyl)lysine; 3-Methyl-1-hydroxybutyl-ThPP; [Dihydrolipoyllysine-residue (2-methylpropanoyl)transferase] S-(3-methylbutanoyl)dihydrolipoyllysine; 2-Methyl-1-hydroxypropyl-ThPP; [Dihydrolipoyllysine-residue (2-methylpropanoyl)transferase] S-(2-methylpropanoyl)dihydrolipoyllysine; 2-Methyl-1-hydroxybutyl-ThPP; [Dihydrolipoyllysine-residue (2-methylpropanoyl)transferase] S-(2-methylbutanoyl)dihydrolipoyllysine; (S)-2-Methylbutanoyl-CoA; Lipoyl-AMP; (R)-Lipoate; [Dihydrolipoyllysine-residue succinyltransferase] S-succinyldihydrolipoyllysine; [Dihydrolipoyllysine-residue acetyltransferase] S-acetyldihydrolipoyllysine; [Glycine cleavage system H]-N6-octanoyl-L-lysine; [Lipoyl-carrier protein E2]-N6-octanoyl-L-lysine; Dihydrolipoyl-AMP; 4-Carboxy-1-hydroxybutyryl-ThPP

This pathway is Lipoic acid metabolism - Bifidobacterium catenulatum DSM 16992 = JCM 1194 = LMG 11043.
KEGG pathway bcat00785
Class: Metabolism > Metabolism of cofactors and vitamins

Related pathways:
  Citrate cycle (TCA cycle); Fatty acid biosynthesis; Glycine, serine and threonine metabolism; Valine, leucine and isoleucine degradation; Pyruvate metabolism
